One subsystem of SRR9275128.asm1 (Gibbons-Lab/2021_microbiome_course_data), a genome-scale metabolic model of an organism or community that the file does not name: 8 reactions and 4 genes.
The model file names no subsystems; reactions are grouped by the subsystem or pathway that their identifiers have in BiGG, VMH, KEGG or MetaCyc, so a group may be only a fragment of its pathway.

reaction | equation | compartment | EC | gene rule | PMID
HMEDS | 2-C-methyl-D-erythritol 2,4-cyclodiphosphate + 2 Reduced ferredoxin -> 2 Oxidized ferredoxin + H2O + Hmbpp c | cytosol | - | k141_95_115 | -
HMEDR | 2 H+ + Hmbpp c + Nicotinamide adenine dinucleotide - reduced -> H2O + Isopentenyl diphosphate + Nicotinamide adenine dinucleotide | cytosol | - | k141_131_77 | -
DCPDPS | Farnesyl diphosphate + 7 Isopentenyl diphosphate -> (E,E,E,E,E,E,E,Z,Z) Decaprenyl diphosphate + 7 Diphosphate | cytosol | - | - | -
UDPDPS2 | (E,E,E,E,E,E,E,Z,Z) Decaprenyl diphosphate + Isopentenyl diphosphate + H+ -> Diphosphate + Undecaprenyl diphosphate | cytosol | - | k141_62_76 | -
Decaprenyl synthase | Farnesyl diphosphate + 7 Isopentenyl diphosphate -> All trans Decaprenyl diphosphate + 7 Diphosphate | cytosol | 2.5.1.91 | k141_106_68 or k141_62_76 | -
Undecaprenyl-diphosphate synthase | All trans Decaprenyl diphosphate + Isopentenyl diphosphate + H+ -> Diphosphate + Undecaprenyl diphosphate | cytosol | - | k141_62_76 | -
IPDPUDCT | Geranylgeranyl diphosphate + 7 Isopentenyl diphosphate + H+ -> 7 Diphosphate + Undecaprenyl diphosphate | cytosol | - | k141_62_76 | -
2C-methyl-D-erythritol 2,4 cyclodiphosphate dehydratase | 2-C-methyl-D-erythritol 2,4-cyclodiphosphate + H+ -> 1-hydroxy-2-methyl-2-(E)-butenyl 4-diphosphate + H2O | cytosol | - | k141_95_115 | -

Genes: k141_106_68, k141_62_76, k141_131_77, k141_95_115

Subsystem: Polyprenyl Metabolism